Pathway: Oxidative phosphorylation - Rhizobium sp. 32-5/1
KEGG pathway rhio00190
Organism: Rhizobium sp. 32-5/1 (Prokaryotes > Bacteria > Alphaproteobacteria > Rhizobium)
Projected from a reference pathway through KEGG orthologs, so not all of it need apply to this organism.
Only part of this genome's gene assignments is listed here.
Class: Metabolism > Energy metabolism

## Reactions
- Ubiquinone + NADH + H+ => Ubiquinol + NAD+. Ubiquinone + NADH + H+ + 4 H+ <=> Ubiquinol + NAD+ + 4 H+ (R11945, EC 7.1.1.2). Catalysed by NADH-quinone oxidoreductase subunit F: nuoF (P6U16_03100); NADH-quinone oxidoreductase subunit H: nuoH (P6U16_03085); NADH-quinone oxidoreductase subunit K: nuoK (P6U16_03070); NADH-quinone oxidoreductase subunit L: nuoL (P6U16_03065); NADH-quinone oxidoreductase subunit M: P6U16_03060; NADH-quinone oxidoreductase subunit N: nuoN (P6U16_03055).

## Other genes on the map
- ccoO (P6U16_10460): cytochrome c oxidase cbb3-type subunit II [K00405]
- ccoO (P6U16_21950): cytochrome c oxidase cbb3-type subunit II [K00405]
- atpA (P6U16_13845): F-type H+/Na+-transporting ATPase subunit alpha [K02111; EC 7.1.2.2, 7.2.2.1]
- atpD (P6U16_13855): F-type H+/Na+-transporting ATPase subunit beta [K02112; EC 7.1.2.2, 7.2.2.1]
- ctaD (P6U16_05550): cytochrome c oxidase subunit I [K02274; EC 7.1.1.9]
- coxB (P6U16_05555): cytochrome c oxidase subunit II [K02275; EC 7.1.1.9]
- ppk2 (P6U16_08620): polyphosphate kinase [K22468; EC 2.7.4.34]
- ppk2 (P6U16_12780): polyphosphate kinase [K22468; EC 2.7.4.34]

## Modules complete in this genome
- Cytochrome c oxidase, prokaryotes (M00155)
